One subsystem of 380_genome (pavan-kumar-s/community_modelling), a genome-scale metabolic model of an organism or community that the file does not name: 4 reactions and 8 genes.

1. Ethanol:NADP+ oxidoreductase, EC 1.1.1.2
   NADP + Ethanol <=> H+ + NADPH + Acetaldehyde  (cytosol)
   Genes: NODE_11_116327_117382 or NODE_19_25795_24620 or NODE_2_471174_469999 or NODE_3_301966_303138 or NODE_3_189081_190139 or NODE_3_271584_272675 or NODE_6_153452_154534

2. Glycerol:NADP+ oxidoreductase, EC 1.1.1.21, 1.1.1.139
   NADP + Glycerol <=> H+ + NADPH + D-Glyceraldehyde  (cytosol)
   Genes: NODE_11_116327_117382 or NODE_19_25795_24620 or NODE_2_471174_469999 or NODE_21_24611_25450 or NODE_3_301966_303138 or NODE_3_189081_190139 or NODE_3_271584_272675 or NODE_6_153452_154534

3. indole-3-ethanol:NADP+ oxidoreductase, EC 1.1.1.2
   NADP + Tryptophol <=> H+ + NADPH + Indoleacetaldehyde  (cytosol)
   Genes: NODE_11_116327_117382 or NODE_19_25795_24620 or NODE_2_471174_469999 or NODE_3_301966_303138 or NODE_3_189081_190139 or NODE_3_271584_272675 or NODE_6_153452_154534

4. 6-Hydroxyhexanoate:NADP+ oxidoreductase, EC 1.1.1.2
   NADP + 6-Hydroxyhexanoate <=> H+ + NADPH + 6-Oxohexanoate  (cytosol)
   Genes: NODE_11_116327_117382 or NODE_19_25795_24620 or NODE_2_471174_469999 or NODE_3_301966_303138 or NODE_3_189081_190139 or NODE_3_271584_272675 or NODE_6_153452_154534

Subsystem: traumatin and (Z)-3-hexen-1-yl acetate biosynthesis